AGORA2 Bacillus sp B jedd: genome-scale metabolic model of Bacillus sp B jedd (version 2.01)
AGORA2 reconstructs the metabolism of human-associated microbes: drafts from KBase/ModelSEED refined with the DEMETER pipeline (Heinken et al. 2023, PMID 36658342).

The model has 1299 reactions, 1162 metabolites and 913 genes. Metabolites by compartment: cytosol 1022, extracellular space 140.

Subsystems (reactions, genes):
- Transport, extracellular: 150, 149
- Exchange/demand reaction: 149, 107
- Glycerophospholipid metabolism: 130, 22
- Fatty acid synthesis: 119, 21
- Nucleotide interconversion: 74, 44
- Cell wall biosynthesis: 56, 35
- Valine, leucine, and isoleucine metabolism: 34, 31
- Glycolysis/gluconeogenesis: 33, 38
- Methionine and cysteine metabolism: 28, 30
- Folate metabolism: 23, 21
- Glycine, serine, alanine, and threonine metabolism: 21, 24
- Pyrimidine synthesis: 21, 8
- Pyruvate metabolism: 20, 30
- Arginine and proline metabolism: 19, 29
- Ubiquinone and other terpenoid-quinone biosynthesis: 19, 8
- Starch and sucrose metabolism: 19, 12
- Pentose phosphate pathway: 19, 22
- Peptide metabolism: 18, 5
- Reactions with no subsystem: 18, 56
- Citric acid cycle: 16, 14
- Pyrimidine catabolism: 15, 10
- Aminosugar metabolism: 14, 14
- Terpenoid backbone biosynthesis: 14, 8
- NAD metabolism: 14, 12
- Tryptophan metabolism: 13, 15
- Purine catabolism: 13, 13
- Purine synthesis: 13, 13
- Phenylalanine metabolism: 13, 14
- Vitamin B2 metabolism: 12, 12
- CoA synthesis: 11, 9
- Vitamin B6 metabolism: 10, 7
- Alanine and aspartate metabolism: 10, 14
- Fatty acid oxidation: 9, 10
- Vitamin B12 metabolism: 9, 2
- Lysine metabolism: 9, 9
- Heme synthesis: 9, 11
- Glyoxylate and dicarboxylate metabolism: 9, 14
- Propanoate metabolism: 7, 12
- Glutamate metabolism: 7, 7
- Histidine metabolism: 7, 14
- Galactose metabolism: 7, 11
- Tyrosine metabolism: 6, 9
- Urea cycle: 6, 18
- Butanoate metabolism: 6, 7
- Glutathione metabolism: 5, 8
- Beta-alanine metabolism: 4, 4
- Nucleotide salvage pathway: 4, 5
- Plant polysaccharide degradation: 4, 2
- Nitrogen metabolism: 4, 3
- Unassigned: 4, 6
- Biotin metabolism: 3, 4
- Cholesterol metabolism: 3, 2
- Fructose and mannose metabolism: 3, 3
- tRNA Charging: 3, 3
- Inositol phosphate metabolism: 3, 1
- Sulfur metabolism: 3, 6
- ROS detoxification: 3, 5
- Ascorbate and aldarate metabolism: 2, 1
- Aminobenzoate degradation: 2, 5
- Pentose and glucuronate interconversions: 2, 3
- Oxidative phosphorylation: 2, 3
- Nucleotide sugar metabolism: 2, 2
- Benzoate degradation: 1, 4
- Caprolactam degradation: 1, 1
- Lipopolysaccharide biosynthesis: 1, 1
- Tetrahydrobiopterin metabolism: 1, 1
- Miscellaneous: 1, 1
- Geraniol degradation: 1, 1
- Biosynthesis of siderophore group nonribosomal peptides: 1, 2
- Histone phosphorylation: 1, 3
- Methane metabolism: 1, 1
- Lipoate metabolism: 1, 1
- Selenoamino acid metabolism: 1, 1
- Steroid metabolism: 1, 1
- Thiamine metabolism: 1, 1
- CoA catabolism: 1, 1